AGORA2 Pseudomonas stutzeri DSM 10701: Pentose phosphate pathway
Organism: Pseudomonas stutzeri DSM 10701
21 reactions and 19 genes.
Reactions are grouped by the subsystem they have in other AGORA2 strains.

1. Sedoheptulose 1,7-bisphosphate D-glyceraldehyde-3-phosphate-lyase (FBA3), EC 4.1.2.13
   Sedoheptulose 1,7-bisphosphate <-> Dihydroxyacetone phosphate + D-Erythrose 4-phosphate  (cytoplasm)
   Genes: PSJM300_RS01835

2. Transaldolase (TALA), EC 2.2.1.2
   Glyceraldehyde 3-phosphate + Sedoheptulose 7-phosphate <-> D-Erythrose 4-phosphate + D-Fructose 6-phosphate  (cytoplasm)
   Genes: 1123519.7.1665_41.peg

3. Transketolase (TKT2), EC 2.2.1.1
   D-Erythrose 4-phosphate + D-xylulose 5-phosphate(2-) <-> D-Fructose 6-phosphate + Glyceraldehyde 3-phosphate  (cytoplasm)
   Genes: 1123519.7.365_42.peg

4. 2-dehydro-3-deoxy-D-gluconate-6-phosphate (EDA_R), EC 4.1.2.14
   2-Dehydro-3-deoxy-D-gluconate 6-phosphate <-> Glyceraldehyde 3-phosphate + Pyruvate  (cytoplasm)
   Genes: 1123519.7.2434_1.peg

5. Transketolase (TKT1), EC 2.2.1.1
   alpha-D-Ribose 5-phosphate + D-xylulose 5-phosphate(2-) <-> Glyceraldehyde 3-phosphate + Sedoheptulose 7-phosphate  (cytoplasm)
   Genes: 1123519.7.365_42.peg

6. beta-D-Glucose-6-phosphateNADP+ 1-oxoreductase (G6PBDH), EC 1.1.1.49
   beta-D-glucose 6-phosphate + Nicotinamide adenine dinucleotide phosphate <-> 6-phospho-D-glucono-1,5-lactone + proton + Nicotinamide adenine dinucleotide phosphate - reduced  (cytoplasm)
   Genes: 1123519.7.2436_46.peg or 1123519.7.252_46.peg

7. Glucose 6-Phosphate Dehydrogenase (G6PDH2r), EC 1.1.1.363, 1.1.1.49
   D-Glucose 6-phosphate + Nicotinamide adenine dinucleotide phosphate <-> 6-phospho-D-glucono-1,5-lactone + proton + Nicotinamide adenine dinucleotide phosphate - reduced  (cytoplasm)
   Genes: 1123519.7.2436_46.peg or 1123519.7.252_46.peg

8. 6-Phosphogluconolactonase (PGL), EC 3.1.1.31
   6-phospho-D-glucono-1,5-lactone + Water -> 6-Phospho-D-gluconate + proton  (cytoplasm)
   Genes: 1123519.7.2435_31.peg

9. 6-phosphogluconate dehydratase (EDD), EC 4.2.1.12
   6-Phospho-D-gluconate -> 2-Dehydro-3-deoxy-D-gluconate 6-phosphate + Water  (cytoplasm)
   Genes: 1123519.7.2448_2.peg

10. Glucose dehydrogenase (ubiquinone-8 as acceptor), periplasmatic (GLCDepp)
   D-glucose [periplasm] + Water [periplasm] + Ubiquinone-8 [cytoplasm] -> D-gluconate [periplasm] + proton [periplasm] + Ubiquinol-8 [cytoplasm]

11. beta-D-Glucose:NAD+ 1-oxoreductase (GNOX), EC 1.1.1.47
   beta D-glucose + Nicotinamide adenine dinucleotide <-> Gluconolactone + proton + Nicotinamide adenine dinucleotide - reduced  (cytoplasm)
   Genes: 1123519.7.3236_16.peg

12. D-Glucono-1,5-lactone lactonohydrolase (G15LACH), EC 3.1.1.17
   Gluconolactone + Water <-> D-gluconate + proton  (cytoplasm)
   Genes: PSJM300_RS10150

13. gluconokinase (GNK), EC 2.7.1.12
   ATP + D-gluconate -> 6-Phospho-D-gluconate + ADP + proton  (cytoplasm)
   Genes: PSJM300_RS09405 or PSJM300_RS16725

14. beta-D-Glucose:NADP+ 1-oxoreductase (GNOXy), EC 1.1.1.47
   beta D-glucose + Nicotinamide adenine dinucleotide phosphate <-> Gluconolactone + proton + Nicotinamide adenine dinucleotide phosphate - reduced  (cytoplasm)
   Genes: 1123519.7.3236_16.peg

15. beta-D-Glucose:quinone 1-oxoreductase (menaquinone), irreversible (GNOXmqi)
   beta D-glucose + Menaquinone 8 -> Gluconolactone + Menaquinol 8  (cytoplasm)
   Genes: 1123519.7.1083_17.peg or 1123519.7.737_17.peg

16. beta-D-Glucose:quinone 1-oxoreductase (ubiquinone), irreversible (GNOXuqi)
   beta D-glucose + Ubiquinone-8 -> Gluconolactone + Ubiquinol-8  (cytoplasm)
   Genes: 1123519.7.1083_17.peg or 1123519.7.737_17.peg

17. Phosphoribosylpyrophosphate Synthetase (PRPPS), EC 2.7.6.1
   ATP + alpha-D-Ribose 5-phosphate <-> AMP + proton + 5-Phospho-alpha-D-ribose 1-diphosphate  (cytoplasm)
   Genes: PSJM300_RS14850

18. Ribose-5-Phosphate Isomerase (RPI), EC 5.3.1.6
   alpha-D-Ribose 5-phosphate <-> D-ribulose 5-phosphate(2-)  (cytoplasm)
   Genes: 1123519.7.3563_39.peg

19. Ribulose 5-Phosphate 3-Epimerase (RPE), EC 5.1.3.1
   D-ribulose 5-phosphate(2-) <-> D-xylulose 5-phosphate(2-)  (cytoplasm)
   Genes: PSJM300_RS03355

20. D-Xylulose 5-phosphate D-glyceraldehyde-3-phosphate-lyase (XU5PG3PL), EC 4.1.2.22
   hydrogenphosphate + D-xylulose 5-phosphate(2-) -> Acetyl phosphate + Glyceraldehyde 3-phosphate + Water  (cytoplasm)
   Genes: PSJM300_RS14210

21. Xylulokinase (XYLK), EC 2.7.1.17
   ATP + D-xylulose -> ADP + proton + D-xylulose 5-phosphate(2-)  (cytoplasm)
   Genes: PSJM300_RS09435